Glycerolipid metabolism in Synechocystis sp. PCC 6803
Subsystem of iSynCJ816 (knicos/GEM), a genome-scale metabolic model of Synechocystis sp. PCC 6803. It holds 38 reactions and 10 genes.

1. D-Glyceraldehyde dehydrogenase (GLYALDDr), EC 1.2.1.3
   D-Glyceraldehyde + H2O + NAD+ ⇌ D-Glycerate + 2 H+ + NADH  (cytosol)
   Genes: slr0091

2. alcohol dehydrogenase (glycerol,NADP) (ALCD2ai), EC 1.1.1.2
   D-Glyceraldehyde + H+ + NADPH → Glycerol + NADP+  (cytosol)
   Genes: slr0942

3. glycerol kinase (GLYK), EC 2.7.1.30
   ATP + Glycerol → ADP + sn-Glycerol 3-phosphate + H+  (cytosol)
   Genes: slr1672

4. glycerol-3-phosphate dehydrogenase (NAD) (G3PD2), EC 1.1.1.94
   sn-Glycerol 3-phosphate + NAD+ ⇌ Glycerone phosphate + H+ + NADH  (cytosol)
   Genes: slr1755

5. glycerol-3-phosphate dehydrogenase (thylakoid;PQ) (G3PDau), EC 1.1.5.3
   sn-Glycerol 3-phosphate [cytosol] + Plastoquinone-9 [thylakoidMembrane] → Glycerone phosphate [cytosol] + Plastoquinol-9 [thylakoidMembrane]
   Genes: sll1085

6. glycerol-3-phosphate dehydrogenase (periplasm;PQ) (G3PDap), EC 1.1.5.3
   sn-Glycerol 3-phosphate [cytosol] + Plastoquinone-9 [cytosolicMembrane] → Glycerone phosphate [cytosol] + Plastoquinol-9 [cytosolicMembrane]
   Genes: sll1085

7. glycerol-3-phosphate dehydrogenase (FAD) (G3PD), EC 1.1.99.5
   FAD + sn-Glycerol 3-phosphate → Glycerone phosphate + FADH2  (cytosol)
   Genes: sll1085

8. Glycerol dehydrogenase (GLYCDx), EC 1.1.1.6
   Glycerol + NAD+ ⇌ Glycerone + H+ + NADH  (cytosol)
   Genes: slr1167

9. alcohol dehydrogenase (glycerol) (ALCD19), EC 1.1.1.1
   D-Glyceraldehyde + H+ + NADH ⇌ Glycerol + NAD+  (cytosol)
   Genes: sll0990

10. alcohol dehydrogenase (ethanol,NADH) (ALCD2x), EC 1.1.1.1
   Acetaldehyde + H+ + NADH ⇌ Ethanol + NAD+  (cytosol)
   Genes: sll0990

11. ethanolamine kinase (ETAK), EC 2.7.1.82
   ATP + Ethanolamine ⇌ ADP + Ethanolamine phosphate + H+  (cytosol)
   Genes: sll0066

12. UDPglucose:1,2-diacylglycerol 3-beta-D-glucosyltransferase (n-C16 0) (12MGDG160), EC 2.4.1.157
   UDP-glucose + 1,2-Diacyl-sn-glycerol (dihexadecanoyl, n-C16_0) → H+ + UDP + 3-D-glucosyl-1,2-Diacylglycerol (n-C16)  (cytosol)
   Genes: sll1377

13. 1,2-diacylglycerol 3-beta-D-glucose epimerase(n-C16 0) (MGDGE160)
   3-D-glucosyl-1,2-Diacylglycerol (n-C16) ⇌ 1,2-Diacyl-3-beta-D-galactosyl-sn-glycerol (n-C16)  (cytosol)

14. 3-beta-D-Galactosyl-1,2-diacylglycerol mono-beta-D-galactosyldiacyl glycerol beta-D-galactosyltransferase (n-C16 0) (MGT160), EC 2.4.1.184
   2 1,2-Diacyl-3-beta-D-galactosyl-sn-glycerol (n-C16) → 1,2-Diacyl-sn-glycerol (dihexadecanoyl, n-C16_0) + Digalactosyl-diacylglycerol(n-C16)  (cytosol)
   Genes: slr1508

15. UDPglucose:1,2-diacylglycerol 3-beta-D-glucosyltransferase (n-C16 1) (12MGDG161), EC 2.4.1.157
   UDP-glucose + 1,2-Diacyl-sn-glycerol (dihexadec-9-enoyl, n-C16_1) → H+ + UDP + 3-D-glucosyl-1,2-Diacylglycerol (n-C16_1)  (cytosol)
   Genes: sll1377

16. 1,2-diacylglycerol 3-beta-D-glucose epimerase(n-C16 1) (MGDGE161)
   3-D-glucosyl-1,2-Diacylglycerol (n-C16_1) ⇌ 1,2-Diacyl-3-beta-D-galactosyl-sn-glycerol (n-C16_1)  (cytosol)

17. 3-beta-D-Galactosyl-1,2-diacylglycerol mono-beta-D-galactosyldiacyl glycerol beta-D-galactosyltransferase (n-C16 1) (MGT161), EC 2.4.1.184
   2 1,2-Diacyl-3-beta-D-galactosyl-sn-glycerol (n-C16_1) → 1,2-Diacyl-sn-glycerol (dihexadec-9-enoyl, n-C16_1) + Digalactosyl-diacylglycerol(n-C16_1)  (cytosol)
   Genes: slr1508

18. UDPglucose:1,2-diacylglycerol 3-beta-D-glucosyltransferase (n-C18 0) (12MGDG180), EC 2.4.1.157
   UDP-glucose + 1,2-Diacyl-sn-glycerol (dioctadecanoyl, n-C18_0) → H+ + UDP + 3-D-glucosyl-1,2-Diacylglycerol (n-C18_0)  (cytosol)
   Genes: sll1377

19. 1,2-diacylglycerol 3-beta-D-glucose epimerase(n-C18 0) (MGDGE180)
   3-D-glucosyl-1,2-Diacylglycerol (n-C18_0) ⇌ 1,2-Diacyl-3-beta-D-galactosyl-sn-glycerol (n-C18_0)  (cytosol)

20. 3-beta-D-Galactosyl-1,2-diacylglycerol mono-beta-D-galactosyldiacyl glycerol beta-D-galactosyltransferase (n-C18 0) (MGT180), EC 2.4.1.184
   2 1,2-Diacyl-3-beta-D-galactosyl-sn-glycerol (n-C18_0) → 1,2-Diacyl-sn-glycerol (dioctadecanoyl, n-C18_0) + Digalactosyl-diacylglycerol(n-C18_0)  (cytosol)
   Genes: slr1508

21. UDPglucose:1,2-diacylglycerol 3-beta-D-glucosyltransferase (n-C18 1) (12MGDG181), EC 2.4.1.157
   UDP-glucose + 1,2-Diacyl-sn-glycerol (dioctadec-11-enoyl, n-C18_1) → H+ + UDP + 3-D-glucosyl-1,2-Diacylglycerol (n-C18_1)  (cytosol)
   Genes: sll1377

22. 1,2-diacylglycerol 3-beta-D-glucose epimerase(n-C18 1) (MGDGE181)
   3-D-glucosyl-1,2-Diacylglycerol (n-C18_1) ⇌ 1,2-Diacyl-3-beta-D-galactosyl-sn-glycerol (n-C18_1)  (cytosol)

23. 3-beta-D-Galactosyl-1,2-diacylglycerol mono-beta-D-galactosyldiacyl glycerol beta-D-galactosyltransferase (n-C18 1) (MGT181), EC 2.4.1.184
   2 1,2-Diacyl-3-beta-D-galactosyl-sn-glycerol (n-C18_1) → 1,2-Diacyl-sn-glycerol (dioctadec-11-enoyl, n-C18_1) + Digalactosyl-diacylglycerol(n-C18_1)  (cytosol)
   Genes: slr1508

24. UDPglucose:1,2-diacylglycerol 3-beta-D-glucosyltransferase (n-C18 1) (12MGDG181(9)), EC 2.4.1.157
   UDP-glucose + 1,2-Diacyl-sn-glycerol (dioctadec-9-enoyl, n-C18_1) → H+ + UDP + 3-D-glucosyl-1,2-Diacylglycerol (n-C18_1)  (cytosol)
   Genes: sll1377

25. 1,2-diacylglycerol 3-beta-D-glucose epimerase(n-C18 1) (MGDGE181(9))
   3-D-glucosyl-1,2-Diacylglycerol (n-C18_1) ⇌ 1,2-Diacyl-3-beta-D-galactosyl-sn-glycerol (n-C18_1)  (cytosol)

26. 3-beta-D-Galactosyl-1,2-diacylglycerol mono-beta-D-galactosyldiacyl glycerol beta-D-galactosyltransferase (n-C18 1) (MGT181(9)), EC 2.4.1.184
   2 1,2-Diacyl-3-beta-D-galactosyl-sn-glycerol (n-C18_1) → 1,2-Diacyl-sn-glycerol (dioctadec-9-enoyl, n-C18_1) + Digalactosyl-diacylglycerol(n-C18_1)  (cytosol)
   Genes: slr1508

27. UDPglucose:1,2-diacylglycerol 3-beta-D-glucosyltransferase (n-C18 2) (12MGDG182(9_12)), EC 2.4.1.157
   UDP-glucose + 1,2-Diacyl-sn-glycerol (dioctadec-9-12-dienoyl, n-C18_2) → H+ + UDP + 3-D-glucosyl-1,2-Diacylglycerol (n-C18_2)  (cytosol)
   Genes: sll1377

28. 1,2-diacylglycerol 3-beta-D-glucose epimerase(n-C18 2) (MGDGE182(9_12))
   3-D-glucosyl-1,2-Diacylglycerol (n-C18_2) ⇌ 1,2-Diacyl-3-beta-D-galactosyl-sn-glycerol (n-C18_2)  (cytosol)

29. 3-beta-D-Galactosyl-1,2-diacylglycerol mono-beta-D-galactosyldiacyl glycerol beta-D-galactosyltransferase (n-C18 2) (MGT182(9_12)), EC 2.4.1.184
   2 1,2-Diacyl-3-beta-D-galactosyl-sn-glycerol (n-C18_2) → 1,2-Diacyl-sn-glycerol (dioctadec-9-12-dienoyl, n-C18_2) + Digalactosyl-diacylglycerol(n-C18_2)  (cytosol)
   Genes: slr1508

30. UDPglucose:1,2-diacylglycerol 3-beta-D-glucosyltransferase (n-C18 3) (12MGDG183(6_9_12)), EC 2.4.1.157
   UDP-glucose + 1,2-Diacyl-sn-glycerol (dioctadec-6-9-12-trienoyl, n-C18_3) → H+ + UDP + 3-D-glucosyl-1,2-Diacylglycerol (n-C18_3)  (cytosol)
   Genes: sll1377

31. 1,2-diacylglycerol 3-beta-D-glucose epimerase(n-C18 3) (MGDGE183(6_9_12))
   3-D-glucosyl-1,2-Diacylglycerol (n-C18_3) ⇌ 1,2-Diacyl-3-beta-D-galactosyl-sn-glycerol (n-C18_3)  (cytosol)

32. 3-beta-D-Galactosyl-1,2-diacylglycerol mono-beta-D-galactosyldiacyl glycerol beta-D-galactosyltransferase (n-C18 3) (MGT183(6_9_12)), EC 2.4.1.184
   2 1,2-Diacyl-3-beta-D-galactosyl-sn-glycerol (n-C18_3) → 1,2-Diacyl-sn-glycerol (dioctadec-6-9-12-trienoyl, n-C18_3) + Digalactosyl-diacylglycerol(n-C18_3)  (cytosol)
   Genes: slr1508

33. UDPglucose:1,2-diacylglycerol 3-beta-D-glucosyltransferase (n-C18 3) (12MGDG183(9_12_15)), EC 2.4.1.157
   UDP-glucose + 1,2-Diacyl-sn-glycerol (dioctadec-9-12-15-trienoyl, n-C18_3) → H+ + UDP + 3-D-glucosyl-1,2-Diacylglycerol (n-C18_3)  (cytosol)
   Genes: sll1377

34. 1,2-diacylglycerol 3-beta-D-glucose epimerase(n-C18 3) (MGDGE183(9_12_15))
   3-D-glucosyl-1,2-Diacylglycerol (n-C18_3) ⇌ 1,2-Diacyl-3-beta-D-galactosyl-sn-glycerol (n-C18_3)  (cytosol)

35. 3-beta-D-Galactosyl-1,2-diacylglycerol mono-beta-D-galactosyldiacyl glycerol beta-D-galactosyltransferase (n-C18 3) (MGT183(9_12_15)), EC 2.4.1.184
   2 1,2-Diacyl-3-beta-D-galactosyl-sn-glycerol (n-C18_3) → 1,2-Diacyl-sn-glycerol (dioctadec-9-12-15-trienoyl, n-C18_3) + Digalactosyl-diacylglycerol(n-C18_3)  (cytosol)
   Genes: slr1508

36. UDPglucose:1,2-diacylglycerol 3-beta-D-glucosyltransferase (n-C18 4) (12MGDG184(6_9_12_15)), EC 2.4.1.157
   UDP-glucose + 1,2-Diacyl-sn-glycerol (dioctadec-6-9-12-15-tetraenoyl, n-C18_4) → H+ + UDP + 3-D-glucosyl-1,2-Diacylglycerol (n-C18_4)  (cytosol)
   Genes: sll1377

37. 1,2-diacylglycerol 3-beta-D-glucose epimerase(n-C18 4) (MGDGE184(6_9_12_15))
   3-D-glucosyl-1,2-Diacylglycerol (n-C18_4) ⇌ 1,2-Diacyl-3-beta-D-galactosyl-sn-glycerol (n-C18_4)  (cytosol)

38. 3-beta-D-Galactosyl-1,2-diacylglycerol mono-beta-D-galactosyldiacyl glycerol beta-D-galactosyltransferase (n-C18 4) (MGT184(6_9_12_15)), EC 2.4.1.184
   2 1,2-Diacyl-3-beta-D-galactosyl-sn-glycerol (n-C18_4) → 1,2-Diacyl-sn-glycerol (dioctadec-6-9-12-15-tetraenoyl, n-C18_4) + Digalactosyl-diacylglycerol(n-C18_4)  (cytosol)
   Genes: slr1508

Genes: sll1377, slr1508, slr0091, slr0942, slr1672, slr1755, sll1085, sll0990, slr1167, sll0066